One subsystem of blankName (saracardoso/Metabolic_Models), a genome-scale metabolic model of Homo sapiens: 572 reactions and 55 genes (part 2 of 4).

143. uptake of simvastatin by enterocytes
   simvastatin lactone form [extracellular] -> simvastatin lactone form [cytosol]
   Evidence: PMID 16714062 Closed in the default model.

144. conversion of simvastatin pro-drug to active form, EC 3.1.1.2
   H2O + simvastatin lactone form -> H+ + simvastatin dihydroxy acid form  (cytosol)
   Genes: PON3
   Evidence: PMID 1976071, 9321523, 1971563, 11950779 Closed in the default model.

145. efflux of simvastatin dihydroxy acid form into bile
   ATP [cytosol] + H2O [cytosol] + simvastatin dihydroxy acid form [cytosol] -> ADP [cytosol] + H+ [cytosol] + Pi [cytosol] + simvastatin dihydroxy acid form [extracellular]
   Genes: ABCB1

146. efflux of simvastatin dihydroxy acid form into hepatic vein
   simvastatin dihydroxy acid form [cytosol] <-> simvastatin dihydroxy acid form [extracellular]
   Evidence: PMID 1971563

147. conversion of open acid form to lactone form of simvastatin
   ATP + simvastatin dihydroxy acid form -> AMP + PPi + simvastatin lactone form  (cytosol)
   Evidence: PMID 11950779 Closed in the default model.

148. SMVitr
   simvastatin lactone form [cytosol] -> simvastatin lactone form [endoplasmic reticulum] Closed in the default model.

149. formation of 3,5-dihydrodoil simvastatin, EC 1.14.13.-, 1.14.14.1
   H+ + NADPH + O2 + simvastatin lactone form -> NADP+ + 3',5'-dihydrodiol-simvastatin-lactone form  (endoplasmic reticulum)
   Genes: CYP2D6 or CYP3A5 or CYP2C8 or CYP3A4
   Evidence: PMID 9321523 Closed in the default model.

150. 35DSMVitr
   3',5'-dihydrodiol-simvastatin-lactone form [endoplasmic reticulum] -> 3',5'-dihydrodiol-simvastatin-lactone form [cytosol] Closed in the default model.

151. efflux of 3,5-dihydrodiol-simvastatin-lactone form into bile
   ATP [cytosol] + H2O [cytosol] + 3',5'-dihydrodiol-simvastatin-lactone form [cytosol] -> ADP [cytosol] + H+ [cytosol] + Pi [cytosol] + 3',5'-dihydrodiol-simvastatin-lactone form [extracellular] Closed in the default model.

152. oxidation of simvastatin to 6-beta-hydroxy simvastatin, EC 1.14.13.-, 1.14.14.1
   H+ + NADPH + O2 + simvastatin lactone form -> H2O + NADP+ + 6'-beta-hydroxy simvastatin lactone  (endoplasmic reticulum)
   Genes: CYP2D6 or CYP3A5 or CYP2C8 or CYP3A4
   Evidence: PMID 9321523, 9804052, 1976071, 1971563, 15998357, 9217719, 16388406 Closed in the default model.

153. acid catalyzed rearrangement of 6-beta-hydroxy-simvastatin to 3-hydroxy simvastatin, EC 1.14.13.-, 1.14.14.1
   6'-beta-hydroxy simvastatin lactone -> 3'-hydroxy-simvastatin-lactone form  (endoplasmic reticulum)
   Genes: CYP2D6 or CYP3A5 or CYP2C8 or CYP3A4
   Evidence: PMID 9321523, 9804052, 1976071, 1971563, 15998357, 9217719, 16388406 Closed in the default model.

154. 3HSMVitr
   3'-hydroxy-simvastatin-lactone form [endoplasmic reticulum] -> 3'-hydroxy-simvastatin-lactone form [cytosol] Closed in the default model.

155. conversion of 3-hydroxy simvastatin lactone to acid form, EC 3.1.1.2
   H2O + 3'-hydroxy-simvastatin-lactone form -> H+ + 3'-hydroxy-simvastatin-acid form  (cytosol)
   Genes: PON3
   Evidence: PMID 1976071, 9321523 Closed in the default model.

156. efflux of 3-hydroxy-simvastatin-acid form into bile
   ATP [cytosol] + H2O [cytosol] + 3'-hydroxy-simvastatin-acid form [cytosol] -> ADP [cytosol] + H+ [cytosol] + Pi [cytosol] + 3'-hydroxy-simvastatin-acid form [extracellular] Closed in the default model.

157. 6HSMVitr
   6'-beta-hydroxy simvastatin lactone [endoplasmic reticulum] -> 6'-beta-hydroxy simvastatin lactone [cytosol] Closed in the default model.

158. conversion of 6-beta-hydroxy simvastatin lactone to acid form, EC 3.1.1.2
   H2O + 6'-beta-hydroxy simvastatin lactone -> H+ + 6'-beta-hydroxy simvastatin acid  (cytosol)
   Genes: PON3
   Evidence: PMID 1976071, 9321523 Closed in the default model.

159. efflux of 6-beta-hydroxy simvastatin acid into bile
   ATP [cytosol] + H2O [cytosol] + 6'-beta-hydroxy simvastatin acid [cytosol] -> ADP [cytosol] + H+ [cytosol] + Pi [cytosol] + 6'-beta-hydroxy simvastatin acid [extracellular] Closed in the default model.

160. oxidation of simvastatin to 6-exomethylene lactone form, EC 1.14.13.-, 1.14.14.1
   H+ + NADPH + O2 + simvastatin lactone form -> 2 H2O + NADP+ + 6'-exomethylene-simvastatin-lactone form  (endoplasmic reticulum)
   Genes: CYP2D6 or CYP3A5 or CYP2C8 or CYP3A4
   Evidence: PMID 9321523, 9804052, 1976071, 1971563, 15998357, 9217719, 16388406 Closed in the default model.

161. oxidation of 6-exomethylene simvastatin to 6-beta-hydroxy carboxy simvastatin lactone form, EC 1.14.13.-, 1.14.14.1
   NADPH + 2 O2 + 6'-exomethylene-simvastatin-lactone form -> H2O2 + NADP+ + 6'-beta-carboxy-simvastatin-lactone form  (endoplasmic reticulum)
   Genes: CYP2D6 or CYP3A5 or CYP2C8 or CYP3A4
   Evidence: PMID 9321523, 9804052, 1976071, 1971563, 15998357, 9217719, 16388406 Closed in the default model.

162. oxidation of 6-exomethylene simvastatin to 6-beta-hydroxy methyl simvastatin, EC 1.14.13.-, 1.14.14.1
   H+ + H2O + NADPH + O2 + 6'-exomethylene-simvastatin-lactone form -> H2O2 + NADP+ + 6'-beta-hydroxy-methyl-simvastatin-lactone form  (endoplasmic reticulum)
   Genes: CYP2D6 or CYP3A5 or CYP2C8 or CYP3A4
   Evidence: PMID 9321523, 9804052, 1976071, 1971563, 15998357, 9217719, 16388406 Closed in the default model.

163. SMVACIDitr
   simvastatin dihydroxy acid form [cytosol] -> simvastatin dihydroxy acid form [endoplasmic reticulum] Closed in the default model.

164. glucuronidation of the open acid form of simvastatin, EC 2.4.1.17
   UDP-glucuronate + simvastatin dihydroxy acid form -> UDP + simvastatin-acyl-glucuronide  (endoplasmic reticulum)
   Genes: UGT1A1 or UGT1A3
   Evidence: PMID 11950779

165. beta-glucuronidation of simvastatin-acyl-glucuronide to simvastatin dihydroxy acid form, EC 3.2.1.31
   H2O + simvastatin-acyl-glucuronide -> glucuronate + H+ + simvastatin dihydroxy acid form  (endoplasmic reticulum)
   Genes: GUSB
   Evidence: PMID 11950779

166. spontaneous conversion of glucuronide to lactone form of simvastatin
   simvastatin-acyl-glucuronide -> glucuronate + simvastatin lactone form  (endoplasmic reticulum)
   Evidence: PMID 11950779 Closed in the default model.

167. isomerization of pravastatin to 3-alpha-iso-pravastatin in hepatocytes
   pravastatin -> 3-alpha-iso-pravastatin  (cytosol)
   Evidence: PMID 9929499, 1680649, 11192473, 9804052 Closed in the default model.

168. efflux of 3-alpha-iso-pravastatin into bile
   ATP [cytosol] + H2O [cytosol] + 3-alpha-iso-pravastatin [cytosol] -> ADP [cytosol] + H+ [cytosol] + Pi [cytosol] + 3-alpha-iso-pravastatin [extracellular]
   Genes: ABCC2 or ABCB11 or ABCG2
   Evidence: PMID 16714062, 17177112 Closed in the default model.

169. 3-alpha-iso-pravastatin exit into portal blood
   3-alpha-iso-pravastatin [cytosol] <-> 3-alpha-iso-pravastatin [extracellular]
   Evidence: PMID 11192473

170. isomerization of pravastatin to 6-epi-pravastatin in hepatocytes
   pravastatin -> 6-epipravastatin  (cytosol)
   Evidence: PMID 9929499, 1680649, 11192473, 9804052 Closed in the default model.

171. efflux of 6-epipravastatin into bile
   ATP [cytosol] + H2O [cytosol] + 6-epipravastatin [cytosol] -> ADP [cytosol] + H+ [cytosol] + Pi [cytosol] + 6-epipravastatin [extracellular]
   Genes: ABCC2 or ABCB11 or ABCG2
   Evidence: PMID 16714062, 17177112 Closed in the default model.

172. 6-epi-pravastatin exit into portal blood
   6-epipravastatin [cytosol] <-> 6-epipravastatin [extracellular]
   Evidence: PMID 11192473

173. pravastatin efflux into lumen for excretion into feces
   ATP [cytosol] + H2O [cytosol] + pravastatin [cytosol] -> ADP [cytosol] + H+ [cytosol] + Pi [cytosol] + pravastatin [extracellular]
   Genes: ABCC2 or ABCG2
   Evidence: PMID 17177112 Closed in the default model.

174. uptake of pravastatin by enterocytes via proton coupled mechanism
   H+ [extracellular] + pravastatin [extracellular] -> H+ [cytosol] + pravastatin [cytosol]
   Evidence: PMID 11192473, 1680649, 11192473 Closed in the default model.

175. pravastatin exit into portal blood
   pravastatin [cytosol] -> pravastatin [extracellular]
   Evidence: PMID 11192473 Closed in the default model.

176. PVSitr
   pravastatin [cytosol] <-> pravastatin [endoplasmic reticulum]

177. conversion of pravastatin to 3-alpha-5-beta-dihydroxy pravastatin in entercoytes, EC 1.14.13.-
   H+ + 2 NADPH + 2 O2 + pravastatin -> 2 H2O + 2 NADP+ + 3'-alpha,5'beta-dihydroxy-pravastatin / 3'-alpha5'beta6'beta-trihydroxy pravastatin  (endoplasmic reticulum)
   Genes: CYP3A4
   Evidence: PMID 9929499, 1680649, 9804052, 11192473 Closed in the default model.

178. 35DHPVSitr
   3'-alpha,5'beta-dihydroxy-pravastatin / 3'-alpha5'beta6'beta-trihydroxy pravastatin [endoplasmic reticulum] -> 3'-alpha,5'beta-dihydroxy-pravastatin / 3'-alpha5'beta6'beta-trihydroxy pravastatin [cytosol] Closed in the default model.

179. 3-alpha-5-beta-dihydroxy pravastatin exit into portal blood
   3'-alpha,5'beta-dihydroxy-pravastatin / 3'-alpha5'beta6'beta-trihydroxy pravastatin [cytosol] <-> 3'-alpha,5'beta-dihydroxy-pravastatin / 3'-alpha5'beta6'beta-trihydroxy pravastatin [extracellular]
   Evidence: PMID 11192473

180. oxidation of pravastatin to 3-hydroxy pravastatin in hepatocytes, EC 1.14.13.-, 1.14.13.30
   H+ + NADPH + O2 + pravastatin -> H2O + NADP+ + 3'-S-hydroxy-pravastatin  (endoplasmic reticulum)
   Genes: CYP3A4 or CYP4F2 or CYP4F3
   Evidence: PMID 9929499, 1680649, 9804052, 11192473 Closed in the default model.

181. 3HPVSitr
   3'-S-hydroxy-pravastatin [endoplasmic reticulum] -> 3'-S-hydroxy-pravastatin [cytosol] Closed in the default model.

182. efflux of 3-S-hydroxy-pravastatin into bile
   ATP [cytosol] + H2O [cytosol] + 3'-S-hydroxy-pravastatin [cytosol] -> ADP [cytosol] + H+ [cytosol] + Pi [cytosol] + 3'-S-hydroxy-pravastatin [extracellular]
   Genes: ABCC2 or ABCB11 or ABCG2
   Evidence: PMID 16714062, 17177112 Closed in the default model.

183. 3-hydroxy pravastatin exit into portal blood
   3'-S-hydroxy-pravastatin [cytosol] -> 3'-S-hydroxy-pravastatin [extracellular]
   Evidence: PMID 11192473 Closed in the default model.

184. 3HPVSCOAhc
   ATP + CoA + 3'-S-hydroxy-pravastatin -> AMP + PPi + 3'-S-hydroxy-pravastatin-CoA  (cytosol)

185. 3HPVSCOAitm
   3'-S-hydroxy-pravastatin-CoA [mitochondria] <-> 3'-S-hydroxy-pravastatin-CoA [cytosol]

186. 3HPVSCOAitx
   3'-S-hydroxy-pravastatin-CoA [cytosol] -> 3'-S-hydroxy-pravastatin-CoA [peroxisome] Closed in the default model.

187. beta oxidation of 3-S-hydroxy-pravastatin-CoA to tetranor-CoA in hepatocytes, peroxisomes, EC 1.3.3.6, 4.2.1.17, 1.1.1.35, 2.3.1.16
   2 CoA + 2 H2O + 2 NAD+ + O2 + 3'-S-hydroxy-pravastatin-CoA -> 2 acetyl-CoA + 2 H+ + 2 H2O2 + 2 NADH + 3'-S-hydroxy-pravastatin-tetranor-CoA  (peroxisome)
   Genes: ACAA1 or EHHADH or HSD17B4 or ACOX1
   Evidence: PMID 1680649 Closed in the default model.

188. 3HPVSTETCOAitx
   3'-S-hydroxy-pravastatin-tetranor-CoA [peroxisome] -> 3'-S-hydroxy-pravastatin-tetranor-CoA [cytosol] Closed in the default model.

189. oxidation of pravastatin to desacyl pravastatin in hepatocytes, EC 1.14.13.-
   6 H+ + NADPH + 5 SAH + pravastatin -> 2 H2O + NADP+ + 5 SAM + desacyl dehydro-pravastatin  (endoplasmic reticulum)
   Genes: CYP3A4
   Evidence: PMID 9929499, 1680649, 9804052, 11192474

190. DSPVSitr
   desacyl dehydro-pravastatin [endoplasmic reticulum] <-> desacyl dehydro-pravastatin [cytosol]

191. efflux of desacyl dehydro-pravastatin into bile
   ATP [cytosol] + H2O [cytosol] + desacyl dehydro-pravastatin [cytosol] -> ADP [cytosol] + H+ [cytosol] + Pi [cytosol] + desacyl dehydro-pravastatin [extracellular]
   Genes: ABCC2 or ABCB11 or ABCG2
   Evidence: PMID 16714062, 17177112 Closed in the default model.

192. exit of desacyl dehydro-pravastatin into hepatic vein
   desacyl dehydro-pravastatin [cytosol] <-> desacyl dehydro-pravastatin [extracellular]
   Evidence: PMID 1680649, 11192473, 9804052, 16714062, 18563955

193. glucuronidation of pravastatin in hepatocytes
   UDP-glucuronate + pravastatin -> H+ + UDP + pravastatin glucuronide  (endoplasmic reticulum)
   Evidence: PMID 1680649, 11950779 Closed in the default model.

194. PVSGLUCitr
   pravastatin glucuronide [endoplasmic reticulum] -> pravastatin glucuronide [cytosol] Closed in the default model.

195. efflux of pravastatin glucuronide into bile
   ATP [cytosol] + H2O [cytosol] + pravastatin glucuronide [cytosol] -> ADP [cytosol] + H+ [cytosol] + Pi [cytosol] + pravastatin glucuronide [extracellular]
   Genes: ABCC2 or ABCB11 or ABCG2
   Evidence: PMID 16714062, 17177112 Closed in the default model.

196. exit of pravastatin glucuronide into hepatic vein
   pravastatin glucuronide [cytosol] -> pravastatin glucuronide [extracellular]
   Evidence: PMID 1680649, 11192473, 9804052, 16714062, 18563955 Closed in the default model.

197. formation of triol metabolite of pravastatin in hepatocytes, EC 1.14.13.-
   2 H+ + 2 NADPH + 2 O2 + pravastatin -> H2O2 + 2 NADP+ + triol metabolite of pravastatin  (endoplasmic reticulum)
   Genes: CYP3A4
   Evidence: PMID 9929499, 1680649, 9804052, 11192474 Closed in the default model.

198. oxidation of triol metabolite to 3-keto-5,6,-dihydroxy-pravastatin in hepatocytes, EC 1.14.13.-
   H+ + NADPH + O2 + triol metabolite of pravastatin -> 2 H2O + NADP+ + 3-keto-5,6,-dihydroxy-pravastatin  (endoplasmic reticulum)
   Genes: CYP3A4
   Evidence: PMID 9929499, 1680649, 9804052, 11192474 Closed in the default model.

199. 56DHPVSitr
   3-keto-5,6,-dihydroxy-pravastatin [endoplasmic reticulum] -> 3-keto-5,6,-dihydroxy-pravastatin [cytosol] Closed in the default model.

200. efflux of 3-keto-5,6,-dihydroxy-pravastatin into bile
   ATP [cytosol] + H2O [cytosol] + 3-keto-5,6,-dihydroxy-pravastatin [cytosol] -> ADP [cytosol] + H+ [cytosol] + Pi [cytosol] + 3-keto-5,6,-dihydroxy-pravastatin [extracellular]
   Genes: ABCC2 or ABCB11 or ABCG2
   Evidence: PMID 16714062, 17177112 Closed in the default model.

201. exit of 3-keto-5,6,-dihydroxy-pravastatin into hepatic vein
   3-keto-5,6,-dihydroxy-pravastatin [cytosol] -> 3-keto-5,6,-dihydroxy-pravastatin [extracellular]
   Evidence: PMID 1680649, 11192473, 9804052, 16714062, 18563955 Closed in the default model.

202. TRIPVSitr
   triol metabolite of pravastatin [endoplasmic reticulum] -> triol metabolite of pravastatin [cytosol] Closed in the default model.

203. efflux of triol metabolite of pravastatin into bile
   ATP [cytosol] + H2O [cytosol] + triol metabolite of pravastatin [cytosol] -> ADP [cytosol] + H+ [cytosol] + Pi [cytosol] + triol metabolite of pravastatin [extracellular]
   Genes: ABCC2 or ABCB11 or ABCG2
   Evidence: PMID 16714062, 17177112 Closed in the default model.

204. exit of triol metabolite of pravastatin into hepatic vein
   triol metabolite of pravastatin [cytosol] -> triol metabolite of pravastatin [extracellular]
   Evidence: PMID 1680649, 11192473, 9804052, 16714062, 18563955 Closed in the default model.

205. efflux of fluvastatin into bile for excretion into faeces
   ATP [cytosol] + H2O [cytosol] + fluvastatin [cytosol] -> ADP [cytosol] + H+ [cytosol] + Pi [cytosol] + fluvastatin [extracellular] Closed in the default model.

206. efflux of fluvastatin from enterocytes into portal blood
   fluvastatin [cytosol] <-> fluvastatin [extracellular]
   Evidence: PMID 11368292

207. threo isomer formation of fluvastatin
   fluvastatin -> threo-isomer of fluvastain  (cytosol)
   Evidence: PMID 8104114 Closed in the default model.

208. exit of threo-isomer of fluvastain into hepatic vein for excretion in urine
   threo-isomer of fluvastain [cytosol] -> threo-isomer of fluvastain [extracellular]
   Evidence: PMID 8104114, 11368292 Closed in the default model.

209. FVSitx
   fluvastatin [cytosol] -> fluvastatin [peroxisome] Closed in the default model.

210. formation of deoxy-fluvastatin-dinor, EC 1.3.3.6, 4.2.1.17, 1.1.1.35, 2.3.1.16
   CoA + H2O + NAD+ + fluvastatin -> acetyl-CoA + H+ + H2O2 + NADH + deoxy-fluvastatin-dinor  (peroxisome)
   Genes: ACAA1 or EHHADH or HSD17B4 or ACOX1
   Evidence: PMID 9804052, 8104114 Closed in the default model.

211. FVSCOAhc
   ATP + CoA + fluvastatin -> AMP + PPi + fluvastatin-CoA form  (cytosol) Closed in the default model.

212. FVSCOAitx
   fluvastatin-CoA form [cytosol] -> fluvastatin-CoA form [peroxisome] Closed in the default model.

213. beta oxidation (4 cycles) & CYP oxidation of fluvastatin-CoA to des-isoproylpropionic-acid-fluvastatin-CoA in hepatocytes, EC 1.3.3.6, 4.2.1.17, 1.1.1.35, 2.3.1.16, 1.14.13.-
   4 CoA + 2 H2O + 4 NAD+ + NADPH + 2 O2 + fluvastatin-CoA form -> 4 acetyl-CoA + 3 H+ + 2 H2O2 + 4 NADH + NADP+ + des-isoproylpropionic-acid-fluvastatin-CoA  (peroxisome)
   Genes: ACAA1 or EHHADH or HSD17B4 or CYP2C9 or ACOX1
   Evidence: PMID 9804052, 8104114 Closed in the default model.

214. PROFVSCOAitx
   des-isoproylpropionic-acid-fluvastatin-CoA [peroxisome] -> des-isoproylpropionic-acid-fluvastatin-CoA [cytosol] Closed in the default model.

215. thioesterase/ hydrolase for release of des-isoproylpropionic-acid-fluvastatin in hepatocytes
   H2O + 2 SAM + des-isoproylpropionic-acid-fluvastatin-CoA -> CoA + 2 H+ + 2 SAH + des-isoproylpropionic-acid-fluvastatin  (cytosol)
   Evidence: PMID 9804052, 8104114 Closed in the default model.

216. exit of des-isoproylpropionic-acid-fluvastatin into hepatic vein
   des-isoproylpropionic-acid-fluvastatin [cytosol] -> des-isoproylpropionic-acid-fluvastatin [extracellular]
   Evidence: PMID 8104114, 11368292 Closed in the default model.

217. FVSitr
   fluvastatin [cytosol] -> fluvastatin [endoplasmic reticulum] Closed in the default model.

218. oxidation of fluvastatin to 5-hydroxy-fluvastatin in hepatocytes, EC 1.14.13.-, 1.14.14.1
   H+ + NADPH + O2 + fluvastatin -> H2O + NADP+ + 5-hydroxy-fluvastatin  (endoplasmic reticulum)
   Genes: CYP2D6 or CYP2C9 or CYP2C8 or CYP3A4
   Evidence: PMID 10064574, 11368292, 8104114, 9804052 Closed in the default model.

219. glucuronidation of 5-hydroxy-fluvastatin
   UDP-glucuronate + 5-hydroxy-fluvastatin -> H+ + UDP + 5-hydroxy-fluvastatin-glucuronide  (endoplasmic reticulum)
   Evidence: PMID 8104114 Closed in the default model.

220. glucuronidation of 6-hydroxy-fluvastatin
   UDP-glucuronate + 5-hydroxy-fluvastatin -> H+ + UDP + 6-hydroxy-fluvastatin-glucuronide  (endoplasmic reticulum)
   Evidence: PMID 8104114 Closed in the default model.

221. 5OHFVSitr
   5-hydroxy-fluvastatin [endoplasmic reticulum] -> 5-hydroxy-fluvastatin [cytosol] Closed in the default model.

222. efflux of 5-hydroxy-fluvastatin into bile for excretion into faeces
   ATP [cytosol] + H2O [cytosol] + 5-hydroxy-fluvastatin [cytosol] -> ADP [cytosol] + H+ [cytosol] + Pi [cytosol] + 5-hydroxy-fluvastatin [extracellular] Closed in the default model.

223. oxidation of fluvastatin to 6-hydroxy-fluvastatin in hepatocytes, EC 1.14.13.-
   H+ + NADPH + O2 + fluvastatin -> H2O + NADP+ + 6-hydroxy-fluvastatin  (endoplasmic reticulum)
   Genes: CYP2C9
   Evidence: PMID 10064574, 11368292, 8104114, 9804052 Closed in the default model.

224. oxidation of fluvastatin to N-desisopropyl-fluvastatin in hepatocytes, EC 1.14.13.-
   4 H+ + NADPH + O2 + 3 SAH + fluvastatin -> H2O2 + NADP+ + 3 SAM + N-desisopropyl-fluvastatin  (endoplasmic reticulum)
   Genes: CYP2C9
   Evidence: PMID 10064574, 11368292, 8104114, 9804052 Closed in the default model.

225. glucuronidation of fluvastatin
   UDP-glucuronate + fluvastatin -> H+ + UDP + fluvstatin-glucuronide  (endoplasmic reticulum)
   Evidence: PMID 15801541, 11950779, 8104114 Closed in the default model.

226. spontaneous conversion of glucuronide to trans-lactone-fluvastatin in hepatocytes
   fluvstatin-glucuronide -> glucuronate + trans-lactone-fluvastatin  (endoplasmic reticulum)
   Evidence: PMID 15801541, 11950779, 8104114 Closed in the default model.

227. hydrolysis of lactone to fluvastatin in hepatocytes
   H2O + trans-lactone-fluvastatin -> fluvastatin  (endoplasmic reticulum)
   Evidence: PMID 15801541, 11950779, 8104114 Closed in the default model.

228. TLACFVSitr
   trans-lactone-fluvastatin [endoplasmic reticulum] -> trans-lactone-fluvastatin [cytosol] Closed in the default model.

229. exit of trans-lactone-fluvastatin into hepatic vein for excretion in urine
   trans-lactone-fluvastatin [cytosol] -> trans-lactone-fluvastatin [extracellular]
   Evidence: PMID 8104114, 11368292 Closed in the default model.

230. conversion of lactone to acid form of atorvastatin in hepatocytes, EC 3.1.1.2
   H2O + atorvastatin-lactone -> H+ + atorvastatin-acid  (cytosol)
   Genes: PON3
   Evidence: PMID 11038166, 14531725, 11950779 Closed in the default model.

231. uptake of atorvastatin by enterocytes by MCT1
   H+ [extracellular] + atorvastatin-acid [extracellular] <-> H+ [cytosol] + atorvastatin-acid [cytosol]
   Genes: SLC16A1
   Evidence: PMID 10751037, 14695265, 9639576

232. efflux of atorvastatin acid by P-gp from the enterocytes into lumen, EC 3.6.3.44
   ATP [cytosol] + H2O [cytosol] + atorvastatin-acid [cytosol] -> ADP [cytosol] + H+ [cytosol] + Pi [cytosol] + atorvastatin-acid [extracellular]
   Genes: ABCB1
   Evidence: PMID 10751037, 15616150

233. passive diffusion of atorvastatin into enterocytes
   atorvastatin-acid [extracellular] -> atorvastatin-acid [cytosol]
   Evidence: PMID 21710988, 14531725 Closed in the default model.

234. lactonization of atorvastatin in hepatocytes
   ATP + atorvastatin-acid -> AMP + PPi + atorvastatin-lactone  (cytosol)
   Evidence: PMID 11038166, 14531725, 11950779 Closed in the default model.

235. efflux of atorvastatin lactone by P-gp from the enterocytes into lumen, EC 3.6.3.44
   ATP [cytosol] + H2O [cytosol] + atorvastatin-lactone [cytosol] -> ADP [cytosol] + H+ [cytosol] + Pi [cytosol] + atorvastatin-lactone [extracellular]
   Genes: ABCB1
   Evidence: PMID 15616150

236. passive diffusion of atorvastatin lactone into hepatocytes
   atorvastatin-lactone [extracellular] -> atorvastatin-lactone [cytosol]
   Evidence: PMID 21710988, 14531725 Closed in the default model.

237. ATVLACitr
   atorvastatin-lactone [cytosol] -> atorvastatin-lactone [endoplasmic reticulum] Closed in the default model.

238. oxidation of atorvastatin lactone to 2-hydroxy-atorvastatin-lactone in hepatocytes, EC 1.14.13.-, 1.14.14.1
   H+ + NADPH + O2 + atorvastatin-lactone -> H2O + NADP+ + 2-hydroxy-atorvastatin-lactone / ortho-hydroxy-atorvastatin lactone  (endoplasmic reticulum)
   Genes: CYP3A5 or CYP3A4
   Evidence: PMID 14531725, 9804052, 12036392, 15998357, 16388406, 18720283 Closed in the default model.

239. glucuronidation of 2-hydroxy-atorvastatin-lactone in hepatocytes, EC 2.4.1.17
   UDP-glucuronate + 2-hydroxy-atorvastatin-lactone / ortho-hydroxy-atorvastatin lactone -> H+ + UDP + 2-hydroxy-atorvastatin-lactone-glucuronide  (endoplasmic reticulum)
   Genes: UGT1A3 or UGT1A4
   Evidence: PMID 17470524, 16258024 Closed in the default model.

240. 2HATVLACGLUCitr
   2-hydroxy-atorvastatin-lactone-glucuronide [endoplasmic reticulum] -> 2-hydroxy-atorvastatin-lactone-glucuronide [cytosol] Closed in the default model.

241. efflux of 2-hydroxy-atorvastatin-lactone-glucuronide into bile
   ATP [cytosol] + H2O [cytosol] + 2-hydroxy-atorvastatin-lactone-glucuronide [cytosol] -> ADP [cytosol] + H+ [cytosol] + Pi [cytosol] + 2-hydroxy-atorvastatin-lactone-glucuronide [extracellular]
   Genes: ABCC2 or ABCB1
   Evidence: PMID 17470524, 16258024 Closed in the default model.

242. oxidation of atorvastatin lactone to 4-hydroxy-atorvastatin-lactone in hepatocytes, EC 1.14.13.-, 1.14.14.1
   H+ + NADPH + O2 + atorvastatin-lactone -> H2O + NADP+ + 4-hydroxy-atorvastatin-lactone / para-hydroxy-atorvastatin lactone  (endoplasmic reticulum)
   Genes: CYP3A5 or CYP3A4
   Evidence: PMID 14531725, 9804052, 12036392, 15998357, 16388406, 18720283 Closed in the default model.

243. 4HATVLACitr
   4-hydroxy-atorvastatin-lactone / para-hydroxy-atorvastatin lactone [endoplasmic reticulum] -> 4-hydroxy-atorvastatin-lactone / para-hydroxy-atorvastatin lactone [cytosol] Closed in the default model.

244. conversion of 4-hydroxy-atorvastatin-lactone to its acid form in hepatocytes, EC 3.1.1.2
   H2O + 4-hydroxy-atorvastatin-lactone / para-hydroxy-atorvastatin lactone -> H+ + 4-hydroxy-atorvastatin-acid / para-hydroxy-atorvastatin acid  (cytosol)
   Genes: PON3
   Evidence: PMID 11038166, 14531725, 11950779 Closed in the default model.

245. efflux of 4-hydroxy-atorvastatin-acid into bile
   ATP [cytosol] + H2O [cytosol] + 4-hydroxy-atorvastatin-acid / para-hydroxy-atorvastatin acid [cytosol] -> ADP [cytosol] + H+ [cytosol] + Pi [cytosol] + 4-hydroxy-atorvastatin-acid / para-hydroxy-atorvastatin acid [extracellular]
   Genes: ABCC2 or ABCB1
   Evidence: PMID 17470524, 16258024 Closed in the default model.

246. efflux of 4-hydroxy-atorvastatin-acid into portal blood
   4-hydroxy-atorvastatin-acid / para-hydroxy-atorvastatin acid [cytosol] <-> 4-hydroxy-atorvastatin-acid / para-hydroxy-atorvastatin acid [extracellular]
   Evidence: PMID 14531725, 9804052, 12036392, 18720283

247. conversion of 4-hydroxy-atorvastatin-lactone to its acid form in hepatocytes
   ATP + 4-hydroxy-atorvastatin-acid / para-hydroxy-atorvastatin acid -> AMP + PPi + 4-hydroxy-atorvastatin-lactone / para-hydroxy-atorvastatin lactone  (cytosol)
   Evidence: PMID 11038166, 14531725, 11950779 Closed in the default model.

248. efflux of 4-hydroxy-atorvastatin-lactone into bile
   ATP [cytosol] + H2O [cytosol] + 4-hydroxy-atorvastatin-lactone / para-hydroxy-atorvastatin lactone [cytosol] -> ADP [cytosol] + H+ [cytosol] + Pi [cytosol] + 4-hydroxy-atorvastatin-lactone / para-hydroxy-atorvastatin lactone [extracellular]
   Genes: ABCC2 or ABCB1
   Evidence: PMID 17470524, 16258024 Closed in the default model.

249. efflux of 4-hydroxy-atorvastatin-lactone into portal blood
   4-hydroxy-atorvastatin-lactone / para-hydroxy-atorvastatin lactone [cytosol] <-> 4-hydroxy-atorvastatin-lactone / para-hydroxy-atorvastatin lactone [extracellular]
   Evidence: PMID 14531725, 9804052, 12036392, 18720283

250. glucuronidation of atorvastatin lactone to atorvastain lactone ether glucuronide (G3) in hepatocytes, EC 2.4.1.17
   UDP-glucuronate + atorvastatin-lactone -> H+ + UDP + atorvastatin-lactone-ether-glucuronide / G3  (endoplasmic reticulum)
   Genes: UGT2B7 or UGT1A1 or UGT1A8 or UGT1A3 or UGT1A4
   Evidence: PMID 17470524 Closed in the default model.

251. spontaneous conversion of atorvastain lactone ether glucuronide (G3) to atorvastatin-lactone in hepatocytes
   H2O + atorvastatin-lactone-ether-glucuronide / G3 -> glucuronate + atorvastatin-lactone  (endoplasmic reticulum)
   Evidence: PMID 17470524 Closed in the default model.

252. ATVACIDitr
   atorvastatin-acid [cytosol] -> atorvastatin-acid [endoplasmic reticulum] Closed in the default model.

253. oxidation of atorvastatin acid to 2-hydroxy-atorvastatin-acid in hepatocytes, EC 1.14.13.-, 1.14.14.1
   H+ + NADPH + O2 + atorvastatin-acid -> H2O + NADP+ + 2-hydroxy-atorvastatin-acid / ortho-hydroxy-atorvastatin acid  (endoplasmic reticulum)
   Genes: CYP3A5 or CYP2C8 or CYP3A4
   Evidence: PMID 14531725, 9804052, 12036392, 15998357, 16388406, 18720283 Closed in the default model.

254. glucuronidation of 2-hydroxy-atorvastatin-acid in hepatocytes, EC 2.4.1.17
   UDP-glucuronate + 2-hydroxy-atorvastatin-acid / ortho-hydroxy-atorvastatin acid -> UDP + 2-hydroxy-atorvastatin-acyl-glucuronide  (endoplasmic reticulum)
   Genes: UGT1A3 or UGT1A4
   Evidence: PMID 17470524, 16258024 Closed in the default model.

255. 2HATVACIDGLUCitr
   2-hydroxy-atorvastatin-acyl-glucuronide [endoplasmic reticulum] -> 2-hydroxy-atorvastatin-acyl-glucuronide [cytosol] Closed in the default model.

256. efflux of 2-hydroxy-atorvastatin-acyl-glucuronide into bile
   ATP [cytosol] + H2O [cytosol] + 2-hydroxy-atorvastatin-acyl-glucuronide [cytosol] -> ADP [cytosol] + H+ [cytosol] + Pi [cytosol] + 2-hydroxy-atorvastatin-acyl-glucuronide [extracellular]
   Genes: ABCC2 or ABCB1
   Evidence: PMID 17470524, 16258024 Closed in the default model.

257. 2HATVACIDitr
   2-hydroxy-atorvastatin-acid / ortho-hydroxy-atorvastatin acid [endoplasmic reticulum] -> 2-hydroxy-atorvastatin-acid / ortho-hydroxy-atorvastatin acid [cytosol] Closed in the default model.

258. conversion of 2-hydroxy-atorvastatin-acid to its lactone form in hepatocytes
   ATP + 2-hydroxy-atorvastatin-acid / ortho-hydroxy-atorvastatin acid -> AMP + PPi + 2-hydroxy-atorvastatin-lactone / ortho-hydroxy-atorvastatin lactone  (cytosol)
   Evidence: PMID 11038166, 14531725, 11950779 Closed in the default model.

259. conversion of 2-hydroxy-atorvastatin-lactone to its acid form in hepatocytes, EC 3.1.1.2
   H2O + 2-hydroxy-atorvastatin-lactone / ortho-hydroxy-atorvastatin lactone -> H+ + 2-hydroxy-atorvastatin-acid / ortho-hydroxy-atorvastatin acid  (cytosol)
   Genes: PON3
   Evidence: PMID 11038166, 14531725, 11950779 Closed in the default model.

260. efflux of 2-hydroxy-atorvastatin-acid into bile
   ATP [cytosol] + H2O [cytosol] + 2-hydroxy-atorvastatin-acid / ortho-hydroxy-atorvastatin acid [cytosol] -> ADP [cytosol] + H+ [cytosol] + Pi [cytosol] + 2-hydroxy-atorvastatin-acid / ortho-hydroxy-atorvastatin acid [extracellular]
   Genes: ABCC2 or ABCB1
   Evidence: PMID 17470524, 16258024 Closed in the default model.

261. efflux of 2-hydroxy-atorvastatin-acid into portal blood
   2-hydroxy-atorvastatin-acid / ortho-hydroxy-atorvastatin acid [cytosol] <-> 2-hydroxy-atorvastatin-acid / ortho-hydroxy-atorvastatin acid [extracellular]
   Evidence: PMID 14531725, 9804052, 12036392, 18720283

262. efflux of 2-hydroxy-atorvastatin-lactone into bile
   ATP [cytosol] + H2O [cytosol] + 2-hydroxy-atorvastatin-lactone / ortho-hydroxy-atorvastatin lactone [cytosol] -> ADP [cytosol] + H+ [cytosol] + Pi [cytosol] + 2-hydroxy-atorvastatin-lactone / ortho-hydroxy-atorvastatin lactone [extracellular]
   Genes: ABCC2 or ABCB1
   Evidence: PMID 17470524, 16258024 Closed in the default model.

263. efflux of 2-hydroxy-atorvastatin-lactone into portal blood
   2-hydroxy-atorvastatin-lactone / ortho-hydroxy-atorvastatin lactone [cytosol] <-> 2-hydroxy-atorvastatin-lactone / ortho-hydroxy-atorvastatin lactone [extracellular]
   Evidence: PMID 14531725, 9804052, 12036392, 18720283

264. oxidation of atorvastatin acid to 4-hydroxy-atorvastatin-acid in hepatocytes, EC 1.14.13.-, 1.14.14.1
   H+ + NADPH + O2 + atorvastatin-acid -> H2O + NADP+ + 4-hydroxy-atorvastatin-acid / para-hydroxy-atorvastatin acid  (endoplasmic reticulum)
   Genes: CYP3A5 or CYP2C8 or CYP3A4
   Evidence: PMID 14531725, 9804052, 12036392, 15998357, 16388406, 18720283 Closed in the default model.

265. 4HATVACIDitr
   4-hydroxy-atorvastatin-acid / para-hydroxy-atorvastatin acid [endoplasmic reticulum] -> 4-hydroxy-atorvastatin-acid / para-hydroxy-atorvastatin acid [cytosol] Closed in the default model.

266. glucuronidation of atorvastatin to atorvastatin acyl glucuronide (G2) in hepatocytes, EC 2.4.1.17
   UDP-glucuronate + atorvastatin-acid -> UDP + atorvastatin-acyl-glucuronide / G2  (endoplasmic reticulum)
   Genes: UGT2B7 or UGT1A1 or UGT1A8 or UGT1A3 or UGT1A4
   Evidence: PMID 17470524 Closed in the default model.

267. spontaneous conversion of glucuronide (G2) to lactone form of atorvastatin
   atorvastatin-acyl-glucuronide / G2 -> glucuronate + atorvastatin-lactone  (endoplasmic reticulum)
   Evidence: PMID 17470524 Closed in the default model.

268. glucuronidation of atorvastatin to atorvastatin ether glucuronide (G1) in hepatocytes, EC 2.4.1.17
   2 UDP-glucuronate + atorvastatin-acid -> 2 H+ + 2 UDP + atorvastatin-ether-glucuronide -G1  (endoplasmic reticulum)
   Genes: UGT1A9 or UGT1A3 or UGT1A4
   Evidence: PMID 17470524 Closed in the default model.

269. spontaneous conversion of atorvastatin ether glucuronide (G1) to atorvastatin-acid
   2 H2O + atorvastatin-ether-glucuronide -G1 -> 2 glucuronate + atorvastatin-acid  (endoplasmic reticulum)
   Evidence: PMID 17470524 Closed in the default model.

270. exit of rosuvastatin into hepatic vein
   rosuvastatin [cytosol] -> rosuvastatin [extracellular]
   Evidence: PMID 11256847, 14693307 Closed in the default model.

271. RSVitr
   rosuvastatin [cytosol] -> rosuvastatin [endoplasmic reticulum] Closed in the default model.

272. demethylation of rosuvastatin in hepatocytes, EC 1.14.13.-
   H+ + NADPH + O2 + 2 SAH + rosuvastatin -> H2O2 + NADP+ + 2 SAM + N-desmethyl-rosuvastatin  (endoplasmic reticulum)
   Genes: CYP2C9 or CYP2C19
   Evidence: PMID 14693307, 11256847, 22108655 Closed in the default model.

Subsystem: Drug metabolism